1496.2357.PATRIC.KEGGprot.bhi (csbl/cdifficile_diet_interactions): Reactions with no subsystem
Organism: an organism or community that the file does not name
105 reactions and 180 genes.
The model names genes by KEGG entries, such as brn:D1F64_13535. These are probably homologs, not this organism's own genes.

1. Pled (rxn26310_c), EC 2.7.7.65
   2 GTP <=> 2 PPi + 2 H+ + cdiGMP  (cytosol)
   Genes: brn:D1F64_13535 or csq:CSCA_1944 or cthd:CDO33_10005 or mgm:Mmc1_2943 or mls:MSLAZ_1145 or mbu:Mbur_1899 or arc:ABLL_1602 or pht:BLM14_10260 or orm:HTY61_05640 or cpaf:C6V80_04745 or cck:Ccar_23495 or mpli:E1742_00420 or gba:J421_2715 or ome:OLMES_3581 or apai:APAC_1791 or ful:C4N20_05215 or wen:wHa_01880 or pcar:PC2016_2763 or pseg:D3H65_14115 or aar:Acear_0873 or dei:C4375_17490 or kst:KSMBR1_1896 or ddf:DEFDS_0740 or tjr:TherJR_1765 or mac:MA_2445 or mbu:Mbur_2108 or taf:THA_710 or acp:A2cp1_2397 or mmaz:MmTuc01_3093 or ahs:AHALO_2094 or mpy:Mpsy_3013 or aell:AELL_1564 or gpa:GPA_18190 or hebr:AEBR_0662 or emt:CPZ25_011810 or mpz:Marpi_0688 or nap:C3L23_05350 or ptn:PTRA_a3180 or mfz:AOB57_012800 or clj:CLJU_c28290 or nap:C3L23_00405 or pdc:CDIF630_00650 or afl:Aflv_1936 or mev:Metev_1159

2. Phosphodiesterase (Misleading) (rxn26073_c), EC 3.1.4.52
   H2O + cdiGMP <=> 5'-Phosphoguanylyl(3'->5')guanosine + H+  (cytosol)
   Genes: esc:Entcl_0775 or cko:CKO_00437 or ksc:CD178_02739 or lbq:CKQ53_14005 or kna:B0W47_00965 or pzu:PHZ_c0552 or vas:GT360_09370

3. NADH:(quinone-acceptor) oxidoreductase (rxn06429_c), EC 1.6.5.2
   Vitamin K + NADH + H+ <=> Reduced Vitamin K + NAD  (cytosol)
   Genes: dat:HRM2_16600 or dwd:DSCW_49790 or cdf:CD630_08100 or dto:TOL2_C35980 or rpj:N234_36945 or mhi:Mhar_2273 or cdc:CD196_1330 or bbp:BBPR_1114

4. 2-oxoglutarate synthase (rxn31312_c), EC 1.2.7.3
   Succinyl-CoA + CO2 + H+ + Reducedferredoxin <=> 2-Oxoglutarate + CoA + Oxidizedferredoxin  (cytosol)
   Genes: pfu:PF1771 or pdc:CDIF630_02672 or cdf:CD630_01180 or cdf:CD630_21980 or pdc:CDIF630_02669 or pdc:CDIF630_02671 or pdc:CDIF630_02670 or cdf:CD630_01160 or cdf:CD630_21970 or cdf:CD630_01170 or cdf:CD630_21991 or cdf:CD630_01150 or pdc:CDIF630_02431

5. Dihydrolipoamide Dehydrogenase (rxn38078_c), EC 1.8.1.4
   Dihydrolipoamide + NAD <=> Lipoamide + NADH + H+  (cytosol)
   Genes: cdf:CD630_07230 or cdc:CD196_0040

6. PYRUVATEDECARB-RXN (rxn38276_c), EC 1.2.4.1
   Pyruvate + H+ + Lipoamide => S-Acetyldihydrolipoamide + CO2  (cytosol)
   Genes: lgo:JCM16774_1759 or lhf:JCM16775_0837

7. 3-Methyl-2-Oxobutanoate:Lipoamide Oxidoreductase(Decarboxylating And Acceptor-2-Methylpropanoylating) (rxn30541_c), EC 1.2.4.4
   H+ + 3-Methyl-2-oxobutanoate + Lipoamide => S-(2-Methylpropionyl)-dihydrolipoamide + CO2  (cytosol)
   Genes: vbs:EGM51_15505

8. 2-oxoisovalerate dehydrogenase, putative / 3-methyl-2-oxobutanoate dehydrogenase, putative / branched-chain alpha-keto acid dehydrogenase E1 alpha subunit, putative (rxn31250_c), EC 1.2.4.4
   2-Oxo-3-methylvalerate + H+ + Lipoamide <=> S-(2-Methylbutanoyl)-dihydrolipoamide + CO2  (cytosol)
   Genes: vbs:EGM51_15505

9. CTP:tRNA cytidylyltransferase (rxn16221_c), EC 2.7.7.72
   CTP + tRNA with a 3' cytidine <=> tRNA with a 3' CC + PPi + H+  (cytosol)
   Genes: carg:RSJ17_11065 or taci:TDSAC_1224 or cdf:CD630_24660

10. ATP:tRNA adenylyltransferase (rxn16223_c), EC 2.7.7.72
   tRNA with a 3' CC + ATP <=> tRNA with a 3' CCA end + PPi + H+  (cytosol)
   Genes: carg:RSJ17_11065 or taci:TDSAC_1224 or cdf:CD630_24660

11. rxn03282 (rxn03282_c), EC 1.1.1.1
   5beta-Cholestane-3alpha,7alpha,26-triol + NAD <=> 3alpha,7alpha-Dihydroxy-5beta-cholestan-26-al + NADH + H+  (cytosol)
   Genes: toc:Toce_0214 or pfu:PF0075

12. 3alpha,7alpha-Dihydroxy-5beta-cholestan-26-al:NAD+ oxidoreductase (rxn33557_c), EC 1.2.1.3
   H2O + NAD + 3alpha,7alpha-Dihydroxy-5beta-cholestan-26-al <=> 3alpha,7alpha-Dihydroxy-5beta-cholestanate + NADH + 2 H+  (cytosol)
   Genes: cdf:CD630_22060

13. Hydrogen Sulfide Nadp Oxidoreductase (rxn31408_c)
   H2S + 3 H2O + NADP <=> Sulfite + NADPH + 5 H+  (cytosol)
   Genes: cdf:CD630_22320 or cdf:CD630_22310 or cdf:CD630_22330 or tsh:Tsac_1655

14. O3-Acetyl-L-serine acetate-lyase (adding hydrogen sulfide) (rxn33241_c), EC 2.5.1.47, 2.5.1.49
   H2S2O3 + O-Acetyl-L-serine + trdrd <=> Acetate + H+ + Sulfite + L-Cysteine + trdox  (cytosol)
   Genes: cdf:CD630_16650 or cdf:CD630_18250 or pfla:Pflav_073950 or cdf:CD630_15940

15. Citrate Oxaloacetate-Lyase (Forming Acetate From The Pro-S Carboxymethyl Group Of Citrate) (rxn00265_c), EC 4.1.3.6
   Citrate <=> Acetate + Oxaloacetate  (cytosol)
   Genes: rhb:NY08_5174

16. Protein biosynthesis (protein_rxn)
   0.5 L-Isoleucine + 0.5 L-Leucine + 0.05 L-Tryptophan + 0.5 L-Valine + 0.5 L-Alanine + 0.25 L-Arginine + 0.5 L-Asparagine + 0.5 L-Aspartate + 0.05 L-Cysteine + 0.25 L-Glutamine + 0.5 L-Glutamate + 0.5 Glycine + 0.05 L-Histidine + 0.5 L-Lysine + 0.25 L-Methionine + 0.5 L-Phenylalanine + 0.25 L-Proline + 0.5 L-Serine + 0.5 L-Threonine + 0.25 L-Tyrosine + H2O + 20 ATP => Protein biosynthesis + 20 ADP + 20 Phosphate  (cytosol)

17. Biomass Reaction (biomass_GmPos)
   0.4 Protein biosynthesis + 0.15 RNA transcription + 0.05 DNA replication + 0.05 Lipid + 0.2 Cell Wall polymer + 0.2 Cofactor Pool + 20 H2O + 20 ATP => Biomass + 20 ADP + 20 Phosphate  (cytosol)

18. thiazole phosphate synthesis (rxn09310_c)
   ATP + L-Tyrosine + L-Cysteine + 1-deoxy-D-xylulose5-phosphate => 4-Hydroxy-benzylalcohol + H2O + CO2 + PPi + AMP + L-Alanine + 2 H+ + 4-Methyl-5--2-phosphoethyl-thiazole  (cytosol)

19. N-Acetylmuramoyl-Ala amidohydrolase (rxn02875_c), EC 3.5.1.28
   N-Acetylmuramoyl-Ala + H2O <=> N-Acetyl-D-muramoate + L-Alanine  (cytosol)
   Genes: cpo:COPRO5265_1143 or cdf:CD630_01060 or pdc:CDIF630_02416 or cdf:CD630_09720 or cbk:CLL_A3205 or phx:KGNDJEFE_00736 or ctyk:CTK_C04620 or cdrk:B9W14_18950 or micg:GJV80_20440 or carg:RSJ17_10895 or aqt:FN924_06715 or cdc:CD196_2625 or cdf:CD630_07840 or aur:HMPREF9243_1865 or csq:CSCA_5254 or meku:HUW50_01510 or cdc:CD196_1488 or ctyk:CTK_C04630 or cdf:CD630_27840 or cbol:CGC65_22710 or pdc:CDIF630_03047 or dtn:DTL3_1149 or dor:Desor_4024 or roc:HF520_02550 or bacq:DOE78_23035 or coh:EAV92_05330 or dsy:DSY2648 or pdc:CDIF630_03024 or cdf:CD630_18980 or cdf:CD630_35630 or pek:FFJ24_018405 or cno:NT01CX_2157

20. 4-hydroxy-benzyl-alcohol dehydrogenase (rxn12239_c)
   4-Hydroxy-benzylalcohol + NAD <=> p-Hydroxybenzaldehyde + NADH + H+  (cytosol)

21. 6-Phospho-Beta-D-Glucosyl-(1->4)-D-Glucose 6-Phosphoglucohydrolase (rxn15078_c), EC 3.2.1.86
   cellobiose 6-phoshate + H2O <=> beta-D-Glucose + beta-D-Glucose 6-phosphate  (cytosol)
   Genes: cdf:CD630_08180 or cdf:CD630_30950 or cdc:CD196_2927 or cdf:CD630_31360 or cdf:CD630_31150 or cdf:CD630_31240 or pdc:CDIF630_03362 or cdf:CD630_28820 or cdf:CD630_03890

22. Cyanoglycoside glucohydrolase (rxn32425_c), EC 3.2.1.21
   Cyanoglycoside + H2O <=> Cyanohydrin + D-Glucose  (cytosol)
   Genes: noa:BKM31_32915 or now:GBF35_11770

23. Se-Adenosylselenohomocysteine hydrolase (rxn03378_c), EC 3.3.1.1
   Se-Adenosylselenohomocysteine + H2O <=> Selenohomocysteine + Adenosine  (cytosol)
   Genes: prg:RB151_009590

24. [enzyme]-S-sulfanylcysteine:tRNA-uridine sulfurtransferase(ATP-hydrolysing) (rxn14132_c), EC 2.8.1.4
   tRNA uridine + C15812 + ATP <=> tRNA containing s2U + C15811 + PPi + AMP  (cytosol)
   Genes: pdc:CDIF630_01434 or rxy:Rxyl_1354

25. 3'(2'),5'-BISPHOSPHATE-NUCLEOTIDASE-RXN (rxn32810_c), EC 3.1.3.7
   H2O + Adenosine 3-5-bisphosphate => Phosphate + AMP  (cytosol)
   Genes: oho:Oweho_1258 or txy:Thexy_1257 or dal:Dalk_2742 or kst:KSMBR1_2007 or pdf:CD630DERM_13110

26. ATP:N-acetyl-D-glucosamine 1-phosphotransferase (rxn15882_c), EC 2.7.1.162
   ATP + N-Acetyl-beta-D-glucosamine <=> 2-acetamido-2-deoxy-1-O-phosphonato-alpha-D-glucopyranose + ADP + H+  (cytosol)
   Genes: mesp:C1M53_09995 or mro:MROS_1678

27. ATP:adenylylsulfate 3'-phosphotransferase (rxn03372_c), EC 2.7.1.25
   Adenylylselenate + ATP <=> 3'-Phosphoadenylylselenate + ADP + H+  (cytosol)
   Genes: age:AA314_06455 or cace:CACET_c13400 or azz:DEW08_13305 or dvn:HQ394_03370 or siw:GH266_22410

28. Atp:L-Selenomethione S-Adenosyltransferase (rxn03264_c), EC 2.5.1.6
   H2O + ATP + Selenomethionine <=> Se-Adenosylselenomethionine + Phosphate + PPi + H+  (cytosol)
   Genes: cdf:CD630_01300

29. Histidinol dehydrogenase (rxn28381_c), EC 1.1.1.23
   H2O + 2 NAD + L-Histidinol <=> 2 NADH + 3 H+ + L-Histidine  (cytosol)
   Genes: cdf:CD630_15820

30. Monocarboxylic acid amide amidohydrolase (rxn06522_c), EC 3.5.1.4
   Monocarboxylic acid amide + H2O <=> NH3 + Carboxylic acid  (cytosol)
   Genes: fbt:D770_25305 or lagg:B0E33_10030 or vei:Veis_0353

31. UDP-N-acetyl-D-glucosamine:protein-O-beta-N-acetyl-D-glucosaminyl transferase (rxn16520_c), EC 2.4.1.255
   [Protein]-L-serine + UDP-N-acetylglucosamine <=> [Protein]-3-O-(N-acetyl-D-glucosaminyl)-L-serine + UDP  (cytosol)
   Genes: aba:Acid345_4728

32. Purine-Nucleoside:Phosphate Ribosyltransferase (rxn01684_c), EC 2.4.2.1
   Purine + Ribose 1-phosphate => Nebularine + Phosphate  (cytosol)
   Genes: cdc:CD196_1084 or ols:Olsu_1422

33. 4-(phosphonooxy)threonine:NAD oxidoreductase (rxn11663_c), EC 1.1.1.262
   NAD + 4-(Phosphonooxy)-threonine => NADH + CO2 + 3-Amino-2-oxopropyl phosphate  (cytosol)
   Genes: rhj:HZY79_12550

34. (S)-2-Aceto-2-hydroxybutanoate pyruvate-lyase (carboxylating) (rxn31792_c), EC 2.2.1.6
   2-Hydroxyethyl-ThPP + 2-Oxobutyrate <=> 2-Aceto-2-hydroxybutanoate + TPP  (cytosol)
   Genes: cdf:CD630_15660

35. 2-Acetolactate pyruvate-lyase (carboxylating) (rxn33391_c), EC 2.2.1.6
   Pyruvate + 2-Hydroxyethyl-ThPP <=> TPP + ALCTT  (cytosol)
   Genes: cdf:CD630_15660

36. Udp Glucose Nad 6 Oxidoreductase (rxn31394_c)
   H2O + NAD + UDP-glucose => UDPglucuronate + NADH + 4 H+  (cytosol)
   Genes: cdf:CD630_27710

37. dTDPglucose 4-epimerase (rxn32605_c), EC 5.1.3.2
   dTDPglucose <=> dTDP-galactose  (cytosol)
   Genes: cdc:CD196_2555

38. Methanol Hydrogen Peroxide Oxidoreductase (rxn31397_c), EC 1.11.1.21, 1.11.1.6, 1.11.1.7
   Methanol + H2O2 => Formaldehyde + 2 H2O  (cytosol)
   Genes: rsa:RSal33209_0845

39. tRNA-guanine:queuine tRNA-ribosyltransferase (rxn06485_c), EC 2.4.2.29
   Base Q + tRNA guanine <=> tRNA queuine + Guanine  (cytosol)
   Genes: cdf:CD630_28020 or psf:PSE_3210

40. Fructokinase (rxn33497_c), EC 2.7.1.1, 2.7.1.4
   ATP + D-Fructose <=> ADP + H+ + D-fructose-6-phosphate  (cytosol)
   Genes: cdf:CD630_18060

41. 2-Propyn-1-al:NAD+ oxidoreductase (rxn32956_c), EC 1.2.1.3
   2-Propyn-1-al + H2O + NAD <=> Propynoate + NADH + 2 H+  (cytosol)
   Genes: cdf:CD630_22060

42. Diphthine:ammonia ligase (ADP-forming) (rxn06425_c), EC 6.3.1.14, 6.3.2.22
   Diphthine + ATP + NH3 <=> Diphthamide + ADP + Phosphate + H+  (cytosol)
   Genes: pdc:CDIF630_01578

43. precorrin-6Y C5,15-methyltransferase (decarboxylating) (rxn04051_c), EC 2.1.1.132
   Cobalt-precorrin 6B + 2 S-Adenosyl-L-methionine <=> Cobalt-precorrin 8 + CO2 + 2 S-Adenosyl-homocysteine + H+  (cytosol)
   Genes: cdf:CD630_34280 or mfs:MFS40622_0928 or cdf:CD630_34270

44. Cytochrome C Oxidase (rxn33884_c), EC 1.7.2.1, 1.9.3.1
   4 Cytochrome c2+ + O2 + 4 H+ <=> 4 Cytochrome c3+ + 2 H2O  (cytosol)
   Genes: hhy:Halhy_4875

45. Aconitate Hydratase, Glyoxysome (rxn35518_c), EC 4.2.1.3
   Citrate <=> Isocitrate  (cytosol)
   Genes: cdf:CD630_08330

46. Sterol Nadph Oxygen Oxidoreductase 14 Methyl Cleaving (rxn31478_c)
   2 Obtusifoliol + 2 NADPH + 3 O2 => 2 delta8,14 -Sterol + 2 H2O + 2 NADP + 2 Formate + 4 H+  (cytosol)
   Genes: mmob:F6R98_20975

47. Lanosterol Nadph Oxygen Oxidoreductase 14 Methyl Cleaving (rxn31477_c)
   2 Lanosterol + 2 NADPH + 3 O2 => 2 4,4-Dimethyl-5alpha-cholesta-8,14,24-trien-3beta-ol + 2 H2O + 2 NADP + 2 Formate + 4 H+  (cytosol)
   Genes: mmob:F6R98_20975

48. UDP-glucose:ditrans,octacis-undecaprenyl-phosphate glucose phosphotransferase (rxn16485_c), EC 2.7.8.31
   (2Z,6Z,10Z,14Z,18Z,22Z,26Z,30Z,34E,38E)-3,7,11,15,19,23,27,31,35,39,43-undecamethyltetratetraconta-2,6,10,14,18,22,26,30,34,38,42-undecaen-1-yl phosphate + UDP-glucose <=> alpha-D-Glucopyranosyl-diphospho-ditrans,octacis-undecaprenol + UMP  (cytosol)
   Genes: pbor:BSF38_00473

49. (5-L-Glutamyl)-Peptide:Se-Methylselenocysteine 5-Glutamyltransferase (rxn06817_c), EC 2.3.2.2
   Se-Methylselenocysteine + (5-L-Glutamyl)-peptide <=> 5-L-Glutamyl-Se-methylselenocysteine + Peptide  (cytosol)
   Genes: cdf:CD630_15340

50. gamma-glutamyltranspeptidase family protein (rxn31675_c), EC 2.3.2.2
   Leukotriene C4 + H2O <=> LTD4 + 2-Aminoglutaric acid  (cytosol)
   Genes: cdf:CD630_15340

51. Gamma Glutamyl Beta Aminopropiononitrile Amidohydrolase (rxn31443_c)
   2-Aminoglutaric acid + H+ + L-3-Cyanoalanine => gamma-Glutamyl-3-aminopropiononitrile + H2O + CO2  (cytosol)
   Genes: cdf:CD630_15340

52. Nicotinate Nucleotide Pyrophosphate Phosphoribosyltransferase Carboxylating (rxn31437_c)
   3 Quinolinate + H+ + 5 PRPP => 6 PPi + 13 CO + 3 Nicotinate ribonucleotide  (cytosol)
   Genes: pdc:CDIF630_02610

53. acetyl-CoA:corrinoid protein O-acetyltransferase (rxn12080_c), EC 2.3.1.169
   Corrinoid + Acetyl-CoA + 2 H+ <=> Methylcorrinoid + CoA + CO  (cytosol)
   Genes: cdf:CD630_07280

54. RNA transcription (rna_rxn)
   0.5 CTP + 0.5 UTP + 2 ATP + 0.5 GTP + H2O => RNA transcription + 2 ADP + 2 Phosphate + PPi  (cytosol)

55. 4-amino-2-methyl-5-phosphomethylpyrimidine synthetase (rxn10095_c)
   H2O + AIR => 2 Formate + 4 H+ + 4-Amino-5-phosphomethyl-2-methylpyrimidine  (cytosol)

56. mevalonate kinase (ctp) (rxn09616_c)
   Mevalonic acid + CTP <=> 5-phosphomevalonate + H+ + CDP  (cytosol)

57. Sodium Pump (rxn18910_c), EC 3.6.3.9, 7.2.2.l
   2 K+ [extracellular] + H2O [extracellular] + ATP [cytosol] + 3 Na+ [extracellular] <=> ADP [cytosol] + Phosphate [cytosol] + H+ [cytosol] + 2 K+ [cytosol] + 3 Na+ [cytosol]

58. 4-Aminobenzoate Hydroxylase (rxn18920_c), EC 1.14.13.27
   NADH-P-OR-NOP + O2 + 2 H+ + ABEE <=> p-Aminophenol + NAD(P)+ + H2O + CO2  (cytosol)

59. 4-Hydroxybenzoate,Nad(P)H:Oxygen Oxidoreductase (1-Hydroxylating, Decarboxylating) (rxn17091_c), EC 1.14.13.64
   O2 + 2 H+ + 4-Hydroxybenzoate + NADH-P-OR-NOP <=> H2O + CO2 + Quinol + NAD(P)+  (cytosol)

60. Peptidoglycan synthesis (peptidoglycan_rxn)
   Undecaprenyl-diphospho-N-acetylmuramoyl-(N-acetylglucosamine)-L-alanyl-gamma-D-glutamyl-L-lysyl-D-alanyl-D-alanine + Undecaprenyl-diphospho-N-acetylmuramoyl--N-acetylglucosamine-L-ala-D-glu-meso-2-6-diaminopimeloyl-D-ala-D-ala + 4 ATP + H2O => generic peptidoglycan (mass) + Bactoprenyl diphosphate + 0.5 D-Alanine + 4 ADP + 4 Phosphate  (cytosol)

61. Gram positive cell wall biosynthesis (GmPos_cellwall)
   0.05 Teichoic acid + 1.5 generic peptidoglycan (mass) => Cell Wall polymer  (cytosol)

62. DNA replication (dna_rxn)
   dATP + 0.5 dCTP + TTP + 0.5 dGTP + 4 ATP + H2O => DNA replication + 4 ADP + 4 Phosphate + PPi  (cytosol)

63. palmitoyl-UDP-glucosyltransferase (monoglucosyl) (rxn10280_c)
   1,2-Diacyl-sn-glycerol dihexadecanoyl + UDP-glucose <=> Monoglucosyl-1,2 dipalmitoylglycerol + UDP  (cytosol)

64. Lipid composition (lipid_rxn)
   0.005 Phosphatidylglycerophosphate ditetradecanoyl + 0.005 Phosphatidylglycerophosphate dihexadecanoyl + 0.005 Phosphatidylglycerol dioctadecanoyl + 0.005 Diglucosyl-1,2 dipalmitoylglycerol + 0.005 Diglucosyl-1,2 dimyristoylglycerol + 0.005 Monoglucosyl-1,2 dimyristoylglycerol + 0.005 Monoglucosyl-1,2 dipalmitoylglycerol => Lipid  (cytosol)

65. palmitoyl-UDP-glucosyltransferase (diglucosyl) (rxn10271_c)
   UDP-glucose + Monoglucosyl-1,2 dipalmitoylglycerol <=> UDP + Diglucosyl-1,2 dipalmitoylglycerol  (cytosol)

66. Protoporphyrinogen oxidase (rxn28460_c), EC 1.3.3.4
   3 O2 + 6 H+ + ProtoporphyrinogenIX <=> 6 H2O + Protoporphyrin  (cytosol)

67. protoporphyrinogen oxidase (anaerobic) (rxn09180_c), EC 1.3.3.4
   3 Fumarate + ProtoporphyrinogenIX <=> 3 Succinate + Protoporphyrin  (cytosol)

68. Deoxycytidine kinase (rxn38868_c), EC 2.7.1.74
   ATP + Deoxycytidine => H+ + dCMP + dGDP  (cytosol)

69. Deoxycytidine kinase (rxn38867_c), EC 2.7.1.74
   dGTP + Deoxycytidine <=> ADP + H+ + dCMP  (cytosol)

70. CDP-Diacylglycerol pyrophostatase (n-C14:0) (rxn08200_c), EC 3.6.1.26
   CDP-1,2-ditetradecanoylglycerol + H2O <=> 1,2-ditetradecanoyl-sn-glycerol 3-phosphate + CMP + H+  (cytosol)

71. diacylglycerol kinase (n-C14:0) (rxn08295_c), EC 2.7.1.107
   1,2-Diacyl-sn-glycerol ditetradecanoyl + ATP <=> ADP + 1,2-ditetradecanoyl-sn-glycerol 3-phosphate  (cytosol)

72. Phospholipase A1 (phosphatidate, n-C14:0) (periplasm) (rxn09124_c), EC 3.1.1.32
   H2O + 1,2-ditetradecanoyl-sn-glycerol 3-phosphate <=> H+ + Myristic acid + 2-tetradecanoyl-sn-glycerol 3-phosphate  (cytosol)

73. Lysophospholipase L2 (2-acylglycerophosphotidate, n-C14:0) (rxn08818_c), EC 3.1.1.5
   2-tetradecanoyl-sn-glycerol 3-phosphate + H2O <=> Myristic acid + 2 H+ + Glycerol-3-phosphate  (cytosol)

74. Lysophospholipase L2 (2-acylglycerophosphotidate, n-C16:0) (rxn08820_c), EC 3.1.1.5
   H2O + 2-hexadecanoyl-sn-glycerol 3-phosphate <=> 2 H+ + Glycerol-3-phosphate + Palmitate  (cytosol)

75. Phosphatidylglycerol synthase (n-C16:0) (rxn09111_c), EC 2.7.8.5
   Glycerol-3-phosphate + CDP-1,2-dihexadecanoylglycerol <=> CMP + Phosphatidylglycerophosphate dihexadecanoyl  (cytosol)

76. Phosphatidylglycerol synthase (n-C14:0) (rxn09109_c), EC 2.7.8.5
   Glycerol-3-phosphate + CDP-1,2-ditetradecanoylglycerol <=> CMP + Phosphatidylglycerophosphate ditetradecanoyl  (cytosol)

77. Lysophospholipase L1 (2-acylglycerophosphotidate, n-C18:0) (periplasm) (rxn08801_c), EC 3.1.1.5
   H2O + 1-octadecanoyl-sn-glycerol 3-phosphate <=> H+ + Glycerol-3-phosphate + ocdca  (cytosol)

78. Phospholipase A2 (phosphatidate, n-C18:0) (periplasm) (rxn09149_c), EC 3.1.1.4
   1,2-dioctadecanoyl-sn-glycerol 3-phosphate + H2O <=> 1-octadecanoyl-sn-glycerol 3-phosphate + 2 H+ + ocdca  (cytosol)

79. Phospholipase A1 (phosphatidate, n-C16:0) (periplasm) (rxn09126_c), EC 3.1.1.32
   1,2-dihexadecanoyl-sn-glycerol 3-phosphate + H2O <=> 2-hexadecanoyl-sn-glycerol 3-phosphate + H+ + Palmitate  (cytosol)

80. CDP-Diacylglycerol pyrophostatase (n-C16:0) (rxn08202_c), EC 3.6.1.26
   CDP-1,2-dihexadecanoylglycerol + H2O <=> CMP + H+ + 1,2-dihexadecanoyl-sn-glycerol 3-phosphate  (cytosol)

81. diacylglycerol kinase (n-C16:0) (rxn34879_c), EC 2.7.1.107
   ATP + 1,2-Diacyl-sn-glycerol dihexadecanoyl <=> ADP + 1,2-dihexadecanoyl-sn-glycerol 3-phosphate  (cytosol)

82. alcohol dehydrogenase [NAD(P)+] (rxn35958_c), EC 1.1.1.71
   Fenchyl alcohol + NAD + H+ <=> (R)-(+)-Citronellal + NADH  (cytosol)

83. Aldehyde Dehydrogenase [Nad(P)+] (rxn36480_c), EC 1.2.1.5
   H2O + NAD + (R)-(+)-Citronellal <=> Decanoate + NADH  (cytosol)

84. Teichoic acid biosynthesis (teichoicacid_rxn)
   N-Acetyl-beta-D-mannosaminyl-1,4-N-acetyl-D- glucosaminyldiphosphoundecaprenol + CDPglycerol => CMP + Teichoic acid  (cytosol)

85. myristoyl-UDP-glucosyltransferase (monoglucosyl) (rxn10281_c)
   UDP-glucose + 1,2-Diacyl-sn-glycerol ditetradecanoyl <=> UDP + Monoglucosyl-1,2 dimyristoylglycerol  (cytosol)

86. myristoyl-UDP-glucosyltransferase (diglucosyl) (rxn10272_c)
   UDP-glucose + Monoglucosyl-1,2 dimyristoylglycerol <=> UDP + Diglucosyl-1,2 dimyristoylglycerol  (cytosol)

87. nitrite oxidase (rxn14184_c)
   O2 + 2 Nitrite => 2 H+ + 2 Nitrate  (cytosol)

88. Acetyl-Coa Carboxylase (Biotin-Dependent) (rxn34705_c), EC 6.4.1.2
   Carboxybiotin-carboxyl-carrier protein + Acetyl-CoA <=> Holo-[carboxylase] + Malonyl-CoA  (cytosol)
   Genes: cdf:CD630_19370 or cdf:CD630_19360

89. b-ketoacyl synthetase (n-C18:1) (rxn10030_c)
   15 NADPH + Acetyl-CoA + 22 H+ + 8 Malonyl-CoA <=> octadecenoate + 7 H2O + 15 NADP + 9 CoA + 8 CO2  (cytosol)

90. Fatty acid oxidation (octadecenoate) (rxn10643_c)
   8 H2O + ATP + 8 NAD + 9 CoA + 7 FAD + octadecenoate <=> 8 NADH + PPi + AMP + 9 Acetyl-CoA + 9 H+ + 7 FADH2  (cytosol)

91. 1,2-Dihydroxy-1,2-dihydrophenylacetyl-CoA Hydratase/Isomerase/Ketothiolase complex (rxn12772_c)
   1,2-Dihydroxy-1,2-dihydrophenylacetyl-CoA + 2 H2O + CoA <=> Acetyl-CoA + H+ + (3S)-3-Hydroxyadipyl-CoA + H2  (cytosol)

92. Cofactor Pool (cofactor_rxn)
   0.005 Mn2+ + 0.005 Na+ + 0.005 Ca2+ + 0.005 K+ + 0.005 BIOT + 0.005 PAN + 0.005 Pyridoxol + 0.005 Folate + 0.005 Nicotinamide + 0.005 ABEE + 0.005 Riboflavin + 0.005 Thiamin + 0.005 Co2+ + 0.005 Mg + 0.005 Fe2+ + 0.005 Cl- + 0.005 Acetyl-CoA + 0.0005 CoA + 0.0005 FAD + 0.005 NAD + 0.005 NADH + 0.005 NADP + 0.005 NADPH + 0.005 ATP + 0.005 ADP + 0.5 Phosphate + 0.005 PPi + 0.005 GTP + 0.005 GDP => Cofactor Pool  (cytosol)

93. fatty acid synthase (n-C8:0), lumped reaction (rxn09420_c)
   6 NADPH + Acetyl-CoA + 8 H+ + 3 Malonyl-CoA => octanoate + 2 H2O + 6 NADP + 4 CoA + 3 CO2  (cytosol)

94. fatty acid synthase (n-C10:0) (rxn09443_c)
   2 NADPH + 3 H+ + Malonyl-CoA + octanoate => H2O + 2 NADP + CoA + CO2 + Decanoate  (cytosol)

95. b-ketoacyl synthetase (n-C14:0) (rxn05744_c)
   12 NADPH + Acetyl-CoA + 17 H+ + 6 Malonyl-CoA => 5 H2O + 12 NADP + 7 CoA + 6 CO2 + Myristic acid  (cytosol)

96. B-Ketoacyl Synthetase (Octadecanoate) (rxn10029_c)
   16 NADPH + Acetyl-CoA + 23 H+ + 8 Malonyl-CoA => 7 H2O + 16 NADP + 9 CoA + 8 CO2 + ocdca  (cytosol)

97. B-Ketoacyl Synthetase (Palmitate, N-C16:0) (rxn05291_c)
   14 NADPH + Acetyl-CoA + 20 H+ + 7 Malonyl-CoA => 6 H2O + 14 NADP + 8 CoA + 7 CO2 + Palmitate  (cytosol)

98. Phenylacetyl-CoA oxygenase/reductase (rxn12776_c)
   O2 + Phenylacetyl-CoA + H2 <=> 1,2-Dihydroxy-1,2-dihydrophenylacetyl-CoA  (cytosol)

99. RXN-11289 (rxn28184_c)
   Isopentenyldiphosphate + DMAPP + H2 <=> neryl diphosphate + PPi + 4 H+  (cytosol)

100. RXN-11280 (rxn28180_c)
   neryl diphosphate + 3 H+ <=> neryl cation + PPi  (cytosol)

101. RXN-11281 (rxn28181_c)
   neryl cation <=> alpha-terpinyl cation + H2  (cytosol)

102. RXN-11287 (rxn28183_c)
   alpha-terpinyl cation <=> (-)-beta-Phellandrene + H+  (cytosol)

103. biotin carboxylase (rxn34708_c), EC 6.3.4.14
   ATP + H2CO3 + Holo-[carboxylase] <=> ADP + Phosphate + H+ + Carboxybiotin-carboxyl-carrier protein  (cytosol)
   Genes: cdf:CD630_19380

104. cardiolipin hydrolase (periplasm, n-C18:0) (rxn08224_c)
   cardiolipin tetraoctadecanoyl + H2O <=> 1,2-dioctadecanoyl-sn-glycerol 3-phosphate + Phosphatidylglycerol dioctadecanoyl  (cytosol)

105. cardiolipin synthase (periplasmic, n-C18:0) (rxn08231_c)
   2 Phosphatidylglycerol dioctadecanoyl <=> Glycerol + cardiolipin tetraoctadecanoyl  (cytosol)

Genes: brn:D1F64_13535, csq:CSCA_1944, cthd:CDO33_10005, mgm:Mmc1_2943, mls:MSLAZ_1145, mbu:Mbur_1899, arc:ABLL_1602, pht:BLM14_10260, orm:HTY61_05640, cpaf:C6V80_04745, cck:Ccar_23495, mpli:E1742_00420, gba:J421_2715, ome:OLMES_3581, apai:APAC_1791, ful:C4N20_05215, wen:wHa_01880, pcar:PC2016_2763, pseg:D3H65_14115, aar:Acear_0873, dei:C4375_17490, kst:KSMBR1_1896, ddf:DEFDS_0740, tjr:TherJR_1765, mac:MA_2445, mbu:Mbur_2108, taf:THA_710, acp:A2cp1_2397, mmaz:MmTuc01_3093, ahs:AHALO_2094, mpy:Mpsy_3013, aell:AELL_1564, gpa:GPA_18190, hebr:AEBR_0662, emt:CPZ25_011810, mpz:Marpi_0688, nap:C3L23_05350, ptn:PTRA_a3180, mfz:AOB57_012800, clj:CLJU_c28290, nap:C3L23_00405, pdc:CDIF630_00650, afl:Aflv_1936, mev:Metev_1159, dat:HRM2_16600, dwd:DSCW_49790, cdf:CD630_08100, dto:TOL2_C35980, rpj:N234_36945, mhi:Mhar_2273, cdc:CD196_1330, bbp:BBPR_1114, pfu:PF1771, pdc:CDIF630_02672, cdf:CD630_01180, cdf:CD630_21980, pdc:CDIF630_02669, pdc:CDIF630_02671, pdc:CDIF630_02670, cdf:CD630_01160, cdf:CD630_21970, cdf:CD630_01170, cdf:CD630_21991, cdf:CD630_01150, pdc:CDIF630_02431, cdf:CD630_07230, cdc:CD196_0040, carg:RSJ17_11065, taci:TDSAC_1224, cdf:CD630_24660, toc:Toce_0214, pfu:PF0075, cdf:CD630_22320, cdf:CD630_22310, cdf:CD630_22330, tsh:Tsac_1655, cdf:CD630_08180, cdf:CD630_30950, cdc:CD196_2927, cdf:CD630_31360, cdf:CD630_31150, cdf:CD630_31240, pdc:CDIF630_03362, cdf:CD630_28820, cdf:CD630_03890, cpo:COPRO5265_1143, cdf:CD630_01060, pdc:CDIF630_02416, cdf:CD630_09720, cbk:CLL_A3205, phx:KGNDJEFE_00736, ctyk:CTK_C04620, cdrk:B9W14_18950, micg:GJV80_20440, carg:RSJ17_10895, aqt:FN924_06715, cdc:CD196_2625, cdf:CD630_07840, aur:HMPREF9243_1865, csq:CSCA_5254, meku:HUW50_01510, cdc:CD196_1488, ctyk:CTK_C04630, cdf:CD630_27840, cbol:CGC65_22710, pdc:CDIF630_03047, dtn:DTL3_1149, dor:Desor_4024, roc:HF520_02550, bacq:DOE78_23035, coh:EAV92_05330, dsy:DSY2648, pdc:CDIF630_03024, cdf:CD630_18980, cdf:CD630_35630, pek:FFJ24_018405, cno:NT01CX_2157, cdf:CD630_19370, cdf:CD630_19360, noa:BKM31_32915, now:GBF35_11770, esc:Entcl_0775, cko:CKO_00437, ksc:CD178_02739, lbq:CKQ53_14005, kna:B0W47_00965, pzu:PHZ_c0552, vas:GT360_09370, prg:RB151_009590, pdc:CDIF630_01434, rxy:Rxyl_1354, oho:Oweho_1258, txy:Thexy_1257, dal:Dalk_2742, kst:KSMBR1_2007, pdf:CD630DERM_13110, mesp:C1M53_09995, mro:MROS_1678, lgo:JCM16774_1759, lhf:JCM16775_0837, cdf:CD630_19380, age:AA314_06455, cace:CACET_c13400, azz:DEW08_13305, dvn:HQ394_03370, siw:GH266_22410, cdf:CD630_01300, cdf:CD630_15820, fbt:D770_25305, lagg:B0E33_10030, vei:Veis_0353, aba:Acid345_4728, cdc:CD196_1084, ols:Olsu_1422, rhj:HZY79_12550, cdf:CD630_15660, cdf:CD630_27710, cdf:CD630_16650, cdf:CD630_18250, pfla:Pflav_073950, cdf:CD630_15940, cdc:CD196_2555, cdf:CD630_07280, rsa:RSal33209_0845, cdf:CD630_28020, psf:PSE_3210, cdf:CD630_18060, cdf:CD630_22060, pdc:CDIF630_01578, cdf:CD630_34280, mfs:MFS40622_0928, cdf:CD630_34270, hhy:Halhy_4875, vbs:EGM51_15505, cdf:CD630_08330, mmob:F6R98_20975, pbor:BSF38_00473, cdf:CD630_15340, pdc:CDIF630_02610, rhb:NY08_5174